A KEGG organism pathway
Organism: Labrenzia sp. PHM005 (Prokaryotes > Bacteria > Alphaproteobacteria > Labrenzia)
Projected from a reference pathway through KEGG orthologs, so not all of it need apply to this organism.

[Reaction sequence 1]
1. L-Leucine <=> 4-Methyl-2-oxopentanoate. L-Leucine + 2-Oxoglutarate <=> 4-Methyl-2-oxopentanoate + L-Glutamate (R01090, EC 2.6.1.42). Catalysed by branched-chain amino acid aminotransferase: FJ695_06425, FJ695_11705, FJ695_14295.
2. 4-Methyl-2-oxopentanoate + Enzyme N6-(lipoyl)lysine => [Dihydrolipoyllysine-residue (2-methylpropanoyl)transferase] S-(3-methylbutanoyl)dihydrolipoyllysine. 4-Methyl-2-oxopentanoate + Thiamin diphosphate <=> 3-Methyl-1-hydroxybutyl-ThPP + CO2 (R07601, EC 1.2.4.4). Catalysed by 2-oxoisovalerate dehydrogenase E1 component subunit alpha: FJ695_10135; 2-oxoisovalerate dehydrogenase E1 component subunit beta: FJ695_10140. Then: 3-Methyl-1-hydroxybutyl-ThPP + Enzyme N6-(lipoyl)lysine <=> [Dihydrolipoyllysine-residue (2-methylpropanoyl)transferase] S-(3-methylbutanoyl)dihydrolipoyllysine + Thiamin diphosphate (R07602, EC 1.2.4.4). Catalysed by 2-oxoisovalerate dehydrogenase E1 component subunit alpha: FJ695_10135; 2-oxoisovalerate dehydrogenase E1 component subunit beta: FJ695_10140.
3. [Dihydrolipoyllysine-residue (2-methylpropanoyl)transferase] S-(3-methylbutanoyl)dihydrolipoyllysine => 3-Methylbutanoyl-CoA + Enzyme N6-(dihydrolipoyl)lysine. 3-Methylbutanoyl-CoA + Enzyme N6-(dihydrolipoyl)lysine <=> CoA + [Dihydrolipoyllysine-residue (2-methylpropanoyl)transferase] S-(3-methylbutanoyl)dihydrolipoyllysine (R04097, EC 2.3.1.168). Catalysed by 2-oxoisovalerate dehydrogenase E2 component (dihydrolipoyl transacylase): FJ695_10145.
4. Enzyme N6-(dihydrolipoyl)lysine => Enzyme N6-(lipoyl)lysine. Enzyme N6-(dihydrolipoyl)lysine + NAD+ <=> Enzyme N6-(lipoyl)lysine + NADH + H+ (R07618, EC 1.8.1.4). Catalysed by dihydrolipoyl dehydrogenase: FJ695_01715, lpdA (FJ695_10150), lpdA (FJ695_10450), lpdA (FJ695_18975).
5. From the product of step 3: 3-Methylbutanoyl-CoA => 3-Methylcrotonyl-CoA. 3-Methylbutanoyl-CoA + FAD <=> 3-Methylcrotonyl-CoA + FADH2 (R04095, EC 1.3.8.4, 1.3.8.7). Catalysed by acyl-CoA dehydrogenase: FJ695_02575, FJ695_02845, FJ695_03030, FJ695_03405, FJ695_10745, FJ695_24455, FJ695_24895, FJ695_24960; isovaleryl-CoA dehydrogenase: FJ695_15425.
6. 3-Methylcrotonyl-CoA => 3-Methylglutaconyl-CoA. ATP + 3-Methylcrotonyl-CoA + HCO3- <=> ADP + Orthophosphate + 3-Methylglutaconyl-CoA (R04138, EC 6.4.1.4). Catalysed by 3-methylcrotonyl-CoA carboxylase alpha subunit: FJ695_06780, FJ695_10735; 3-methylcrotonyl-CoA carboxylase beta subunit: FJ695_06805, FJ695_10740.
7. 3-Methylglutaconyl-CoA <=> (S)-3-Hydroxy-3-methylglutaryl-CoA. (S)-3-Hydroxy-3-methylglutaryl-CoA <=> 3-Methylglutaconyl-CoA + H2O (R02085, EC 4.2.1.18). Catalysed by methylglutaconyl-CoA hydratase: FJ695_06765.
8. (S)-3-Hydroxy-3-methylglutaryl-CoA => Acetoacetate. (S)-3-Hydroxy-3-methylglutaryl-CoA <=> Acetyl-CoA + Acetoacetate (R01360, EC 4.1.3.4). Catalysed by hydroxymethylglutaryl-CoA lyase: FJ695_06770.

[Reaction sequence 2]
1. Propanoyl-CoA => (S)-Methylmalonyl-CoA. ATP + Propanoyl-CoA + HCO3- <=> ADP + Orthophosphate + (S)-Methylmalonyl-CoA (R01859, EC 6.4.1.3). Catalysed by propionyl-CoA carboxylase alpha subunit: FJ695_15255; propionyl-CoA carboxylase beta subunit: FJ695_15230.
2. (S)-Methylmalonyl-CoA <=> (R)-Methylmalonyl-CoA. (R)-Methylmalonyl-CoA <=> (S)-Methylmalonyl-CoA (R02765, EC 5.1.99.1). Catalysed by methylmalonyl-CoA/ethylmalonyl-CoA epimerase: mce (FJ695_16285).
3. (R)-Methylmalonyl-CoA <=> Succinyl-CoA (R00833, EC 5.4.99.2). Catalysed by methylmalonyl-CoA mutase: FJ695_14240, scpA (FJ695_14245).

[Further reactions]
- L-Leucine <=> 4-Methyl-2-oxopentanoate. L-Leucine + H2O + NAD+ <=> 4-Methyl-2-oxopentanoate + Ammonia + NADH + H+ (R01088, EC 1.4.1.9). Catalysed by leucine dehydrogenase: FJ695_07140, FJ695_10130.
- 3-Methyl-2-oxobutanoic acid + Thiamin diphosphate => 2-Methyl-1-hydroxypropyl-ThPP. 3-Methyl-2-oxobutanoic acid + Thiamin diphosphate <=> 2-Methyl-1-hydroxypropyl-ThPP + CO2 (R07599, EC 1.2.4.4). Catalysed by 2-oxoisovalerate dehydrogenase E1 component subunit alpha: FJ695_10135; 2-oxoisovalerate dehydrogenase E1 component subunit beta: FJ695_10140.
- 2-Methyl-1-hydroxypropyl-ThPP + Enzyme N6-(lipoyl)lysine <=> [Dihydrolipoyllysine-residue (2-methylpropanoyl)transferase] S-(2-methylpropanoyl)dihydrolipoyllysine + Thiamin diphosphate (R07600, EC 1.2.4.4). Catalysed by 2-oxoisovalerate dehydrogenase E1 component subunit alpha: FJ695_10135; 2-oxoisovalerate dehydrogenase E1 component subunit beta: FJ695_10140.
- (S)-3-Methyl-2-oxopentanoic acid + Thiamin diphosphate => 2-Methyl-1-hydroxybutyl-ThPP. (S)-3-Methyl-2-oxopentanoic acid + Thiamin diphosphate <=> 2-Methyl-1-hydroxybutyl-ThPP + CO2 (R07603, EC 1.2.4.4). Catalysed by 2-oxoisovalerate dehydrogenase E1 component subunit alpha: FJ695_10135; 2-oxoisovalerate dehydrogenase E1 component subunit beta: FJ695_10140.
- Enzyme N6-(lipoyl)lysine + 2-Methyl-1-hydroxybutyl-ThPP => [Dihydrolipoyllysine-residue (2-methylpropanoyl)transferase] S-(2-methylbutanoyl)dihydrolipoyllysine + Thiamin diphosphate. 2-Methyl-1-hydroxybutyl-ThPP + Enzyme N6-(lipoyl)lysine <=> [Dihydrolipoyllysine-residue (2-methylpropanoyl)transferase] S-(2-methylbutanoyl)dihydrolipoyllysine + Thiamin diphosphate (R07604, EC 1.2.4.4). Catalysed by 2-oxoisovalerate dehydrogenase E1 component subunit alpha: FJ695_10135; 2-oxoisovalerate dehydrogenase E1 component subunit beta: FJ695_10140.
- [Dihydrolipoyllysine-residue (2-methylpropanoyl)transferase] S-(2-methylbutanoyl)dihydrolipoyllysine => (S)-2-Methylbutanoyl-CoA + Enzyme N6-(dihydrolipoyl)lysine. (S)-2-Methylbutanoyl-CoA + Enzyme N6-(dihydrolipoyl)lysine <=> CoA + [Dihydrolipoyllysine-residue (2-methylpropanoyl)transferase] S-(2-methylbutanoyl)dihydrolipoyllysine (R03174, EC 2.3.1.168). Catalysed by 2-oxoisovalerate dehydrogenase E2 component (dihydrolipoyl transacylase): FJ695_10145.
- (S)-2-Methylbutanoyl-CoA => 2-Methylbut-2-enoyl-CoA. (S)-2-Methylbutanoyl-CoA + Acceptor <=> 2-Methylbut-2-enoyl-CoA + Reduced acceptor (R03172, EC 1.3.8.7). Catalysed by acyl-CoA dehydrogenase: FJ695_02575, FJ695_02845, FJ695_03030, FJ695_03405, FJ695_10745, FJ695_24455, FJ695_24895, FJ695_24960.
- 2-Methylbut-2-enoyl-CoA => (2S,3S)-3-Hydroxy-2-methylbutanoyl-CoA. (2S,3S)-3-Hydroxy-2-methylbutanoyl-CoA <=> 2-Methylbut-2-enoyl-CoA + H2O (R04204, EC 4.2.1.17). Catalysed by enoyl-CoA hydratase: FJ695_02305; 3-hydroxyacyl-CoA dehydrogenase / enoyl-CoA hydratase / 3-hydroxybutyryl-CoA epimerase: FJ695_24745.
- (2S,3S)-3-Hydroxy-2-methylbutanoyl-CoA <=> 2-Methylacetoacetyl-CoA. (2S,3S)-3-Hydroxy-2-methylbutanoyl-CoA + NAD+ <=> 2-Methylacetoacetyl-CoA + NADH + H+ (R04203, EC 1.1.1.35). Catalysed by 3-hydroxyacyl-CoA dehydrogenase / enoyl-CoA hydratase / 3-hydroxybutyryl-CoA epimerase: FJ695_24745.
- Acetyl-CoA <=> Acetoacetyl-CoA. 2 Acetyl-CoA <=> CoA + Acetoacetyl-CoA (R00238, EC 2.3.1.9). Catalysed by acetyl-CoA C-acetyltransferase: FJ695_27330, FJ695_03490, FJ695_03690, FJ695_05410, FJ695_15615, FJ695_17835, FJ695_21865, FJ695_24740, FJ695_24900.
- [Dihydrolipoyllysine-residue (2-methylpropanoyl)transferase] S-(2-methylpropanoyl)dihydrolipoyllysine => 2-Methylpropanoyl-CoA + Enzyme N6-(dihydrolipoyl)lysine. 2-Methylpropanoyl-CoA + Enzyme N6-(dihydrolipoyl)lysine <=> CoA + [Dihydrolipoyllysine-residue (2-methylpropanoyl)transferase] S-(2-methylpropanoyl)dihydrolipoyllysine (R02662, EC 2.3.1.168). Catalysed by 2-oxoisovalerate dehydrogenase E2 component (dihydrolipoyl transacylase): FJ695_10145.
- 2-Methylpropanoyl-CoA => 2-Methylprop-2-enoyl-CoA. 2-Methylpropanoyl-CoA + Acceptor <=> 2-Methylprop-2-enoyl-CoA + Reduced acceptor (R02661, EC 1.3.8.7). Catalysed by acyl-CoA dehydrogenase: FJ695_02575, FJ695_02845, FJ695_03030, FJ695_03405, FJ695_10745, FJ695_24455, FJ695_24895, FJ695_24960.
- 2-Methylprop-2-enoyl-CoA => (S)-3-Hydroxyisobutyryl-CoA. 2-Methylprop-2-enoyl-CoA + H2O <=> (S)-3-Hydroxyisobutyryl-CoA (R04224, EC 4.2.1.17). Catalysed by enoyl-CoA hydratase: FJ695_02305; 3-hydroxyacyl-CoA dehydrogenase / enoyl-CoA hydratase / 3-hydroxybutyryl-CoA epimerase: FJ695_24745.
- (S)-3-Hydroxyisobutyrate <=> (S)-Methylmalonate semialdehyde. (S)-3-Hydroxyisobutyrate + NAD+ <=> (S)-Methylmalonate semialdehyde + NADH + H+ (R05066, EC 1.1.1.31). Catalysed by 3-hydroxyisobutyrate dehydrogenase: FJ695_19750, mmsB (FJ695_21405), FJ695_08845.
- (S)-Methylmalonate semialdehyde => Methylmalonate. (S)-Methylmalonate semialdehyde + NAD+ + H2O <=> Methylmalonate + NADH + H+ (R03869, EC 1.2.1.3). Catalysed by aldehyde dehydrogenase (NAD+): FJ695_03235, FJ695_08850, FJ695_16860, FJ695_25380, FJ695_25625.
- Methylmalonate => (R)-Methylmalonyl-CoA. Methylmalonate + CoA + ATP <=> (R)-Methylmalonyl-CoA + AMP + Diphosphate (R03383, EC 6.2.1.-). Catalysed by malonyl-CoA/methylmalonyl-CoA synthetase: FJ695_21815.
- 3-Methylcrotonyl-CoA <=> 3-Hydroxyisovaleryl-CoA. 3-Hydroxyisovaleryl-CoA <=> 3-Methylcrotonyl-CoA + H2O (R04137, EC 4.2.1.17). Catalysed by enoyl-CoA hydratase: FJ695_02305; 3-hydroxyacyl-CoA dehydrogenase / enoyl-CoA hydratase / 3-hydroxybutyryl-CoA epimerase: FJ695_24745.
- Acetoacetate <=> Acetoacetyl-CoA. Succinyl-CoA + Acetoacetate <=> Succinate + Acetoacetyl-CoA (R00410, EC 2.8.3.5). Catalysed by 3-oxoacid CoA-transferase subunit A: FJ695_27170; 3-oxoacid CoA-transferase subunit B: FJ695_27165.
- L-Valine <=> 3-Methyl-2-oxobutanoic acid. L-Valine + 2-Oxoglutarate <=> 3-Methyl-2-oxobutanoic acid + L-Glutamate (R01214, EC 2.6.1.42). Catalysed by branched-chain amino acid aminotransferase: FJ695_06425, FJ695_11705, FJ695_14295.
- L-Valine <=> 3-Methyl-2-oxobutanoic acid. L-Valine + H2O + NAD+ <=> 3-Methyl-2-oxobutanoic acid + Ammonia + NADH + H+ (R01434, EC 1.4.1.9). Catalysed by leucine dehydrogenase: FJ695_07140, FJ695_10130.
- 2-Methyl-3-oxopropanoate => Propanoyl-CoA. 2-Methyl-3-oxopropanoate + CoA + NAD+ <=> Propanoyl-CoA + CO2 + NADH + H+ (R00922, EC 1.2.1.27). Catalysed by malonate-semialdehyde dehydrogenase (acetylating) / methylmalonate-semialdehyde dehydrogenase: FJ695_19895.
- L-Isoleucine <=> (S)-3-Methyl-2-oxopentanoic acid. L-Isoleucine + 2-Oxoglutarate <=> (S)-3-Methyl-2-oxopentanoic acid + L-Glutamate (R02199, EC 2.6.1.42). Catalysed by branched-chain amino acid aminotransferase: FJ695_06425, FJ695_11705, FJ695_14295.
- L-3-Aminoisobutanoate <=> (S)-Methylmalonate semialdehyde. L-Alanine + (S)-Methylmalonate semialdehyde <=> Pyruvate + L-3-Aminoisobutanoate (R04187, EC 2.6.1.18). Catalysed by beta-alanine--pyruvate transaminase: FJ695_10530, FJ695_18815.

The pathway described above: Valine, leucine and isoleucine degradation - Labrenzia sp. PHM005
KEGG pathway labp00280
Class: Metabolism > Amino acid metabolism

[Modules complete in this genome]
- Leucine degradation, leucine => acetoacetate + acetyl-CoA (M00036)
- Propanoyl-CoA metabolism, propanoyl-CoA => succinyl-CoA (M00741)
